Valine, leucine and isoleucine degradation in Fervidobacterium nodosum (strain ATCC 35602 / DSM 5306 / Rt17-B1)
Subsystem of Path2Models BMID000000141605, a genome-scale metabolic model of Fervidobacterium nodosum (strain ATCC 35602 / DSM 5306 / Rt17-B1). It holds 15 reactions and 23 genes.
The model assigns no subsystems; reactions are grouped by the KEGG pathway of their KEGG reaction, so a group may be only a fragment of its pathway. Arrows are two-way because the pipeline did not curate directions.

reaction | equation | compartment | EC | gene rule | PMID
MNXR341_i: Acetyl-CoA:acetyl-CoA C-acetyltransferase | CoA + acetoacetyl-CoA(4-) <-> 2 acetyl-CoA(4-) | intracellular | 2.3.1.16, 2.3.1.9 | Fnod_0314 | -
MNXR3604_i: (R)-Methylmalonyl-CoA CoA-carbonylmutase | succinyl-CoA(5-) <-> (R)-methylmalonyl-CoA(5-) | intracellular | 5.4.99.2 | Fnod_1322 or Fnod_1752 | -
MNXR59384_i: 2-methylpropanoyl-CoA:(acceptor) 2,3-oxidoreductase | AH2 + methacrylyl-CoA <-> isobutyryl-CoA + an oxidized electron acceptor | intracellular | 1.3.8.1, 1.3.8.7, 1.3.99.-, 1.3.99.12 | Fnod_0585 | -
MNXR57763_i: (S)-2-methylbutanoyl-CoA:acceptor 2,3-oxidoreductase | AH2 + 2-methylbut-2-enoyl-CoA <-> 2-methylbutanoyl-CoA + an oxidized electron acceptor | intracellular | 1.3.8.1, 1.3.8.7, 1.3.99.12, 1.3.99.2, 1.3.99.3 | Fnod_0585 | -
MNXR59455_i: (S)-2-methylbutanoyl-CoA:enzyme N6-(dihydrolipoyl)lysine S-(2-methylbutanoyl)transferase | dihydrolipoylprotein + 2-methylbutanoyl-CoA <-> CoA + [Dihydrolipoyllysine-residue (2-methylpropanoyl)transferase] S-(2-methylbutanoyl)dihydrolipoyllysine | intracellular | 2.3.1.168 | Fnod_0230 | -
MNXR60448_i: R07604 | H(+) + [Dihydrolipoyllysine-residue (2-methylpropanoyl)transferase] S-(2-methylbutanoyl)dihydrolipoyllysine + Thiamine diphosphate <-> 2-Methyl-1-hydroxybutyl-TPP + Enzyme N6-(lipoyl)lysine | intracellular | 1.2.4.4 | Fnod_0230 | -
MNXR60447_i: R07603 | 2 H(+) + (S)-3-methyl-2-oxovalerate + Thiamine diphosphate <-> CO(2) + 2-Methyl-1-hydroxybutyl-TPP | intracellular | 1.2.4.4 | Fnod_0230 | -
MNXR57134_i: 3-methyl-2-oxobutanoate:ferredoxin oxidoreductase (decarboxylating;CoA-2-methylpropanoylating) | H(+) + CO(2) + reduced ferredoxin + isobutyryl-CoA <-> CoA + oxidized ferredoxin + 3-methyl-2-oxobutanoate | intracellular | 1.2.7.7 | MetaCyc_GC5M_113_MONOMER or MetaCyc_GC5M_115_MONOMER or MetaCyc_GC5M_896_MONOMER | -
MNXR32586_i: L-Valine:2-oxoglutarate aminotransferase | 3-methyl-2-oxobutanoate + L-glutamate <-> L-valine zwitterion + 2-oxoglutarate | intracellular | 2.6.1.42, 2.6.1.6 | Fnod_0968 | -
MNXR31743_i: L-Isoleucine:2-oxoglutarate aminotransferase | 2-oxoglutarate + L-isoleucine zwitterion <-> (S)-3-methyl-2-oxovalerate + L-glutamate | intracellular | 2.6.1.42, 2.6.1.67 | Fnod_0968 | -
MNXR5949_i: L-Isoleucine:oxygen oxidoreductase (deaminating) | H2O + L-isoleucine zwitterion + dioxygen <-> NH4(+) + hydrogen peroxide + (S)-3-methyl-2-oxovalerate | intracellular | 1.4.3.2 | Fnod_0968 | -
MNXR5732_i: L-leucine:NAD+ oxidoreductase (deaminating) | H(+) + NADH(2-) + NH4(+) + 4-methyl-2-oxopentanoate <-> L-leucine zwitterion + H2O + NAD(+) | intracellular | 1.4.1.9 | Fnod_0968 | -
MNXR31792_i: L-Leucine:2-oxoglutarate aminotransferase | 4-methyl-2-oxopentanoate + L-glutamate <-> L-leucine zwitterion + 2-oxoglutarate | intracellular | 2.6.1.42, 2.6.1.6, 2.6.1.67 | Fnod_0968 | -
MNXR60456_i: enzyme N6-(dihydrolipoyl)lysine:NAD+ oxidoreductase | H(+) + NADH(2-) + Enzyme N6-(lipoyl)lysine <-> dihydrolipoylprotein + NAD(+) | intracellular | 1.8.1.4 | Fnod_0230 or Fnod_0043 or Fnod_0044 or Fnod_0055 or Fnod_0056 or Fnod_0110 or Fnod_0111 or Fnod_0112 or Fnod_0113 or Fnod_1311 or Fnod_1312 or Fnod_0863 or Fnod_0864 or Fnod_0865 or Fnod_0866 | -
MNXR14818_i: L-Valine:NAD+ oxidoreductase(deaminating) | H(+) + NADH(2-) + NH4(+) + 3-methyl-2-oxobutanoate <-> L-valine zwitterion + H2O + NAD(+) | intracellular | 1.4.1.23, 1.4.1.9 | Fnod_0968 | -